A KEGG organism pathway
Organism: Sphingobacterium sp. CZ-2 (Prokaryotes > Bacteria > Bacteroidota > Sphingobacterium)
The steps and any description are KEGG's general ones. This genome's genes are matched to them by orthology.

[Genes]
- E3D81_14910: anthranilate synthase component I family protein [K01657; EC 4.1.3.27]
- E3D81_14915: aminodeoxychorismate/anthranilate synthase component II [K01658; EC 4.1.3.27]
- E3D81_11455: long-chain fatty acid--CoA ligase [K01897; EC 6.2.1.3]
- E3D81_12280: long-chain fatty acid--CoA ligase [K01897; EC 6.2.1.3]
- E3D81_16715: Crp/Fnr family transcriptional regulator [K10914]
- ribD (E3D81_12820): bifunctional diaminohydroxyphosphoribosylaminopyrimidine deaminase/5-amino-6-(5-phosphoribosylamino)uracil reductase RibD [K11752; EC 3.5.4.26, 1.1.1.193]
- E3D81_05070: efflux transporter outer membrane subunit [K18139]
- E3D81_12245: efflux transporter outer membrane subunit [K18139]
- yidC (E3D81_10005): membrane protein insertase YidC [K03217]
- E3D81_06170: protein translocase subunit SecDF [K12257]
- secE (E3D81_09295): preprotein translocase subunit SecE [K03073]
- secG (E3D81_15220): preprotein translocase subunit SecG [K03075]
- secY (E3D81_02660): preprotein translocase subunit SecY [K03076]
- yajC (E3D81_06880): preprotein translocase subunit YajC [K03210]
- secA (E3D81_17075): preprotein translocase subunit SecA [K03070; EC 7.4.2.8]
- ftsY (E3D81_16970): signal recognition particle-docking protein FtsY [K03110]
- E3D81_09015: signal recognition particle protein [K03106; EC 3.6.5.4]
- E3D81_13565: phospholipase C, phosphocholine-specific [K01114; EC 3.1.4.3]

The pathway described above: Quorum sensing - Sphingobacterium sp. CZ-2
KEGG pathway sphz02024
Class: Cellular Processes > Cellular community - prokaryotes
